One subsystem of Escherichia coli K12 SEED model (migp11/consistency-analysis), a genome-scale metabolic model of Escherichia coli K-12: 8 reactions and 8 genes.

- HCN + H2S2O3 <=> Sulfite + Thiocyanate in the cytosol. thiosulfate:cyanide sulfurtranserase (EC 2.8.1.1), encoded by peg.3359.
- ATP + Glycerol <=> ADP + L-Glycerol 1-phosphate in the cytosol. ATP:glycerol 3-phosphotransferase (EC 2.7.1.30), encoded by peg.3845.
- H2O + Glycerophosphoethanolamine <=> L-Glycerol 1-phosphate + Aminoethanol in the cytosol. sn-Glycero-3-phosphoethanolamine glycerophosphohydrolase (EC 3.1.4.2), encoded by (peg.2212) or (peg.3382).
- NAD + L-Glycerol 1-phosphate <=> NADH + H+ + Glycerone-phosphate in the cytosol. sn-Glycerol-3-phosphate:NAD+ 2-oxidoreductase (EC 1.1.1.8), encoded by peg.3544.
- FAD + L-Glycerol 1-phosphate <=> Glycerone-phosphate + FADH2 in the cytosol. sn-Glycerol-3-phosphate:(acceptor) 2-oxidoreductase (EC 1.1.99.5), encoded by peg.3360.
- NADP + L-Glycerol 1-phosphate <=> NADPH + H+ + Glycerone-phosphate in the cytosol. sn-Glycerol-3-phosphate:NADP+ 2-oxidoreductase (EC 1.1.1.94), encoded by peg.3544.
- H2O + Glycerophosphocholine <=> L-Glycerol 1-phosphate + Choline in the cytosol. sn-Glycero-3-phosphocholine glycerophosphohydrolase (EC 3.1.4.2), encoded by (peg.2212) or (peg.3382).
- NAD + Glycerol <=> NADH + H+ + Glycerone in the cytosol. Glycerol:NAD+ oxidoreductase (EC 1.1.1.6), encoded by (peg.3864) or (peg.600).

Subsystem: Glycerol and Glycerol-3-phosphate Uptake and Utilization